1338035.3 (emmamglass/PATHGENN): Porphyrin and chlorophyll metabolism
Organism: Campylobacter jejuni 32488
12 reactions and 17 genes.
The model file names no subsystems; reactions are grouped by the subsystem or pathway that their identifiers have in BiGG, VMH, KEGG or MetaCyc, so a group may be only a fragment of its pathway.
Gene identifiers with a prefix, such as msd:MYSTI_00116, appear to be sequence matches in KEGG and can belong to other species.

reaction | equation | compartment | EC | gene rule | PMID
rxn31826_c: Ferroxidase, Iron Ii:Oxygen Oxidoreductase | 4 Fe2+ + O2 + 4 H+ ⇌ 4 fe3 + 2 H2O | cytosol | 1.16.3.1 | msd:MYSTI_00116 or saci:Sinac_7157 | -
rxn37661_c: Anaerobic Cobalt Chelatase | Co2+ + Sirohydrochlorin ⇌ Cobalt-precorrin 2 + 2 H+ | cytosol | 4.99.1.3 | kal:KALB_1452 | -
rxn07587_c: S-Adenosyl-L-Methionine:Cobalt-Precorrin-5B (C1)-Methyltransferase | Cobalt-precorrin 5B + S-Adenosyl-L-methionine ⇌ Cobalt-precorrin 6 + S-Adenosyl-homocysteine + H+ | cytosol | 2.1.1.195 | pth:PTH_0951 or fpa:FPR_29210 or fpr:FP2_02770 | -
rxn35413_c: Uroporphyrinogen Methyltransferase | 2 S-Adenosyl-L-methionine + UroporphyrinogenIII ⇌ Precorrin 2 + 2 S-Adenosyl-homocysteine + H+ | cytosol | 2.1.1.107 | abae:CL176_08965 | -
rxn30378_c: FCLT | Protoporphyrin + Fe2+ ⇌ Heme + 2 H+ | cytosol | 4.99.1.1 | cjs:CJS3_0496 | -
rxn38136_c: (S)-4-Amino-5-oxopentanoate 4,5-aminomutase | L-Glutamate1-semialdehyde ⇌ 5-Aminolevulinate | cytosol | 5.4.3.8 | cje:Cj0853c | -
rxn28081_c: 5-Aminolevulinate hydro-lyase(adding 5-aminolevulinate and | 2 5-Aminolevulinate → Porphobilinogen + 2 H2O + H+ | cytosol | 4.2.1.24 | cjr:CJE1075 | -
rxn30743_c: (4-[2-carboxyethyl]-3-[carboxymethyl]pyrrol-2-yl)methyltransferase (hydrolysing) | H2O + 4 Porphobilinogen → 4 NH3 + Hydroxymethylbilane | cytosol | 2.5.1.61, 4.3.1.8 | cje:Cj0545 | -
rxn31104_c: Hydroxymethylbilane hydro-lyase(cyclizing) | Hydroxymethylbilane ⇌ UroporphyrinogenIII + H2O | cytosol | 4.2.1.75 | cjn:ICDCCJ07001_1039 | -
rxn27432_c: Uroporphyrinogen Iii Decarboxylase | 4 H+ + UroporphyrinogenIII → 4 CO2 + CoproporphyrinogenIII | cytosol | 4.1.1.37 | cjs:CJS3_1288 | -
rxn32318_c: Coproporphyrinogen-Iii:S-Adenosyl-L-Methionine Oxidoreductase(Decarboxylating) | 2 S-Adenosyl-L-methionine + CoproporphyrinogenIII ⇌ ProtoporphyrinogenIX + 2 5'-Deoxyadenosine + 2 CO2 + 2 L-Methionine | cytosol | 1.3.98.3, 1.3.99.22 | ckl:CKL_0899 or ccoh:SAMEA4530647_0698 or ccf:YSQ_02505 or cjr:CJE1072 | -
rxn35415_c: RXN-10642 | UroporphyrinogenI + 4 H+ → CoproporphyrinogenI + 4 CO2 | cytosol | 4.1.1.37 | cjs:CJS3_1288 | -

Genes: ckl:CKL_0899, ccoh:SAMEA4530647_0698, ccf:YSQ_02505, cjr:CJE1072, cjn:ICDCCJ07001_1039, msd:MYSTI_00116, saci:Sinac_7157, kal:KALB_1452, abae:CL176_08965, pth:PTH_0951, fpa:FPR_29210, fpr:FP2_02770, cjs:CJS3_0496, cje:Cj0853c, cjr:CJE1075, cje:Cj0545, cjs:CJS3_1288